A KEGG organism pathway
Organism: Aminobacter sp. Y103A (Prokaryotes > Bacteria > Alphaproteobacteria > Aminobacter)
The steps and any description are KEGG's general ones. This genome's genes are matched to them by orthology.

## Interactions and regulation (reference wiring, genes placed by orthology)
- Amn_pa04130 [ptsI] activates Amn_00360 [ptsH] by phosphorylation.
- Amn_00360 [ptsH] activates Amn_00350 [manXa], the complex of Amn_pa04110 [srlE] + Amn_pa04120 [srlB] + Amn_pa04100 [srlA] and the complex of Amn_42970 [gatB] + Amn_42990 [gatC] + Amn_42980 [gatA] by phosphorylation.
- Amn_00350 [manXa] is linked to D-Mannose 6-phosphate (relation type not given).
- The complex of Amn_42970 [gatB] + Amn_42990 [gatC] + Amn_42980 [gatA] is linked to Galactitol 1-phosphate (relation type not given).
- The complex of Amn_pa04110 [srlE] + Amn_pa04120 [srlB] + Amn_pa04100 [srlA] is linked to Sorbitol 6-phosphate (relation type not given).
- D-Mannose is linked to Amn_00350 [manXa] (relation type not given).
- Nitrogen is linked to Amn_05030 [ptsN]/Amn_49960 [ptsN] (relation type not given).
- D-Sorbitol is linked to the complex of Amn_pa04110 [srlE] + Amn_pa04120 [srlB] + Amn_pa04100 [srlA] (relation type not given).
- Galactitol is linked to the complex of Amn_42970 [gatB] + Amn_42990 [gatC] + Amn_42980 [gatA] (relation type not given).

## Genes
- Amn_pa04130: PTS sugar transporter subunit IIBC [K08483; EC 2.7.3.9]
- Amn_00360: serine kinase [K02784]
- Amn_00350: PTS fructose transporter subunit IIA [K02793; EC 2.7.1.191]
- Amn_pa04120: PTS cellobiose transporter subunit IIB [K02781; EC 2.7.1.198]
- Amn_pa04110: PTS sorbitol transporter subunit IIB [K02782; EC 2.7.1.198]
- Amn_pa04100: PTS beta-glucoside transporter subunit IIABC [K02783]
- Amn_42980: PTS sugar transporter subunit IIA [K02773; EC 2.7.1.200]
- Amn_42970: PTS galactitol transporter subunit IIB [K02774; EC 2.7.1.200]
- Amn_42990: PTS galactitol transporter subunit IIC [K02775]
- Amn_45520: peptidase [K08484; EC 2.7.3.9]
- Amn_05030: PTS IIA-like nitrogen-regulatory protein PtsN [K02806; EC 2.7.1.-]
- Amn_49960: PTS IIA-like nitrogen-regulatory protein PtsN [K02806; EC 2.7.1.-]

The pathway described above: Phosphotransferase system (PTS) - Aminobacter sp. Y103A
KEGG pathway amis02060
Class: Environmental Information Processing > Membrane transport
